Fatty acid synthesis in Clostridiaceae nov ERR2221146
Subsystem of AGORA2 Clostridiaceae nov ERR2221146, a genome-scale metabolic model of Clostridiaceae nov ERR2221146, version 2.01. It holds 78 reactions and 9 genes.

- H+ + Malonyl-[acyl-carrier protein] + Octanoyl-ACP (n-C8:0ACP) → 3-Oxodecanoyl-[acyl-carrier protein] + acyl carrier protein + CO2 in the cytosol. 3-oxoacyl-[acyl-carrier-protein] synthase (n-C10:0) (EC 2.3.1.41), encoded by ERR2221146.contigs.RAST.CDS.3977 and (ERR2221146.contigs.RAST.CDS.59 or ERR2221146.contigs.RAST.CDS.3982).
- 3-Oxodecanoyl-[acyl-carrier protein] + H+ + NADPH ⇌ (R)-3-Hydroxydecanoyl-[acyl-carrier protein] + NADP+ in the cytosol. 3-oxoacyl-[acyl-carrier-protein] reductase (n-C10:0) (EC 1.1.1.100), encoded by ERR2221146.contigs.RAST.CDS.3782 or ERR2221146.contigs.RAST.CDS.940 or ERR2221146.contigs.RAST.CDS.434 or ERR2221146.contigs.RAST.CDS.3978.
- 10-methyl-undecanoyl-ACP + H+ + Malonyl-[acyl-carrier protein] → 12-methyl-3-oxo-tridecanoyl-ACP + acyl carrier protein + CO2 in the cytosol. 10-methyl-undecanoyl-ACPmalonyl-[acyl-carrier-protein] C-acyltransferase (decarboxylating) (EC 2.3.1.41), encoded by ERR2221146.contigs.RAST.CDS.3977 and (ERR2221146.contigs.RAST.CDS.59 or ERR2221146.contigs.RAST.CDS.3982).
- 12-methyl-3-oxo-tridecanoyl-ACP + H+ + NADPH ⇌ 12-methyl-3-hydroxy-tridecanoyl-ACP + NADP+ in the cytosol. 12-methyl-3-oxo-tridecanoyl-ACPNADP+ oxidoreductase (EC 1.1.1.100), encoded by ERR2221146.contigs.RAST.CDS.434 or ERR2221146.contigs.RAST.CDS.3978 or ERR2221146.contigs.RAST.CDS.940 or ERR2221146.contigs.RAST.CDS.3782.
- Decanoyl-ACP (n-C10:0ACP) + H+ + Malonyl-[acyl-carrier protein] → 3-Oxododecanoyl-[acyl-carrier protein] + acyl carrier protein + CO2 in the cytosol. 3-oxoacyl-[acyl-carrier-protein] synthase (n-C12:0) (EC 2.3.1.41), encoded by ERR2221146.contigs.RAST.CDS.3977 and (ERR2221146.contigs.RAST.CDS.59 or ERR2221146.contigs.RAST.CDS.3982).
- 3-Oxododecanoyl-[acyl-carrier protein] + H+ + NADPH ⇌ (R)-3-Hydroxydodecanoyl-[acyl-carrier protein] + NADP+ in the cytosol. 3-oxoacyl-[acyl-carrier-protein] reductase (n-C12:0) (EC 1.1.1.100), encoded by ERR2221146.contigs.RAST.CDS.434 or ERR2221146.contigs.RAST.CDS.3978 or ERR2221146.contigs.RAST.CDS.3782 or ERR2221146.contigs.RAST.CDS.940.
- 12-methyl-tridecanoyl-ACP + H+ + Malonyl-[acyl-carrier protein] → 14-methyl-3-oxo-pentadecanoyl-ACP + acyl carrier protein + CO2 in the cytosol. 12-methyl-tridecanoyl-ACPmalonyl-[acyl-carrier-protein] C-acyltransferase (decarboxylating) (EC 2.3.1.41), encoded by ERR2221146.contigs.RAST.CDS.3977 and (ERR2221146.contigs.RAST.CDS.3982 or ERR2221146.contigs.RAST.CDS.59).
- 14-methyl-3-oxo-pentadecanoyl-ACP + H+ + NADPH ⇌ 14-methyl-3-hydroxy-pentadecanoyl-ACP + NADP+ in the cytosol. 14-methyl-3-oxo-pentadecanoyl-ACPNADP+ oxidoreductase (EC 1.1.1.100), encoded by ERR2221146.contigs.RAST.CDS.3782 or ERR2221146.contigs.RAST.CDS.940 or ERR2221146.contigs.RAST.CDS.3978 or ERR2221146.contigs.RAST.CDS.434.
- Dodecanoyl-ACP (n-C12:0ACP) + H+ + Malonyl-[acyl-carrier protein] → 3-Oxotetradecanoyl-[acyl-carrier protein] + acyl carrier protein + CO2 in the cytosol. 3-oxoacyl-[acyl-carrier-protein] synthase (n-C14:0) (EC 2.3.1.41), encoded by ERR2221146.contigs.RAST.CDS.3977 and (ERR2221146.contigs.RAST.CDS.59 or ERR2221146.contigs.RAST.CDS.3982).
- 3-Oxotetradecanoyl-[acyl-carrier protein] + H+ + NADPH ⇌ (R)-3-Hydroxytetradecanoyl-[acyl-carrier protein] + NADP+ in the cytosol. 3-oxoacyl-[acyl-carrier-protein] reductase (n-C14:0) (EC 1.1.1.100), encoded by ERR2221146.contigs.RAST.CDS.940 or ERR2221146.contigs.RAST.CDS.3782 or ERR2221146.contigs.RAST.CDS.434 or ERR2221146.contigs.RAST.CDS.3978.
- H+ + Malonyl-[acyl-carrier protein] + Myristoyl-ACP (n-C14:0ACP) → 3-Oxohexadecanoyl-[acyl-carrier protein] + acyl carrier protein + CO2 in the cytosol. 3-oxoacyl-[acyl-carrier-protein] synthase (n-C16:0) (EC 2.3.1.41), encoded by (ERR2221146.contigs.RAST.CDS.59 or ERR2221146.contigs.RAST.CDS.3982) and ERR2221146.contigs.RAST.CDS.3977.
- 3-Oxohexadecanoyl-[acyl-carrier protein] + H+ + NADPH ⇌ R-3-hydroxypalmitoyl-[acyl-carrier protein] + NADP+ in the cytosol. 3-oxoacyl-[acyl-carrier-protein] reductase (n-C16:0) (EC 1.1.1.100), encoded by ERR2221146.contigs.RAST.CDS.3782 or ERR2221146.contigs.RAST.CDS.940 or ERR2221146.contigs.RAST.CDS.434 or ERR2221146.contigs.RAST.CDS.3978.
- H+ + Malonyl-[acyl-carrier protein] + Palmitoyl-ACP (n-C16:0ACP) → 3-Oxooctadecanoyl-[acyl-carrier protein] + acyl carrier protein + CO2 in the cytosol. 3-oxoacyl-[acyl-carrier-protein] synthase (n-C18:0) (EC 2.3.1.41), encoded by (ERR2221146.contigs.RAST.CDS.59 or ERR2221146.contigs.RAST.CDS.3982) and ERR2221146.contigs.RAST.CDS.3977.
- 3-Oxooctadecanoyl-[acyl-carrier protein] + H+ + NADPH ⇌ (R)-3-Hydroxyoctadecanoyl-[acyl-carrier protein] + NADP+ in the cytosol. 3-oxoacyl-[acyl-carrier-protein] reductase (n-C18:0) (EC 1.1.1.100), encoded by ERR2221146.contigs.RAST.CDS.3978 or ERR2221146.contigs.RAST.CDS.434 or ERR2221146.contigs.RAST.CDS.3782 or ERR2221146.contigs.RAST.CDS.940.
- 2-methylpropionyl-ACP,isobutyryl-ACP + H+ + Malonyl-[acyl-carrier protein] → 4-methyl-3-oxo-pentanoyl-ACP + acyl carrier protein + CO2 in the cytosol. 2-methylpropionyl-ACPmalonyl-[acyl-carrier-protein] C-acyltransferase (decarboxylating) (EC 2.3.1.41), encoded by (ERR2221146.contigs.RAST.CDS.3982 or ERR2221146.contigs.RAST.CDS.59) and ERR2221146.contigs.RAST.CDS.3977.
- 4-methyl-3-oxo-pentanoyl-ACP + H+ + NADPH ⇌ 4-methyl-3-hydroxy-pentanoyl-ACP + NADP+ in the cytosol. 4-methyl-3-oxo-pentanoyl-ACPNADP+ oxidoreductase (EC 1.1.1.100), encoded by ERR2221146.contigs.RAST.CDS.940 or ERR2221146.contigs.RAST.CDS.3782 or ERR2221146.contigs.RAST.CDS.434 or ERR2221146.contigs.RAST.CDS.3978.
- 3-methylbutanoyl-ACP,isovaleryl-ACP + H+ + Malonyl-[acyl-carrier protein] → 5-methyl-3-oxo-hexanoyl-ACP + acyl carrier protein + CO2 in the cytosol. 3-methylbutanoyl-ACPmalonyl-[acyl-carrier-protein] C-acyltransferase (decarboxylating) (EC 2.3.1.41), encoded by (ERR2221146.contigs.RAST.CDS.59 or ERR2221146.contigs.RAST.CDS.3982) and ERR2221146.contigs.RAST.CDS.3977.
- 5-methyl-3-oxo-hexanoyl-ACP + H+ + NADPH ⇌ 5-methyl-3-hydroxy-hexanoyl-ACP + NADP+ in the cytosol. 5-methyl-3-oxo-hexanoyl-ACPNADP+ oxidoreductase (EC 1.1.1.100), encoded by ERR2221146.contigs.RAST.CDS.940 or ERR2221146.contigs.RAST.CDS.3782 or ERR2221146.contigs.RAST.CDS.3978 or ERR2221146.contigs.RAST.CDS.434.
- 5-methyl-3-hydroxy-hexanoyl-ACP → 5-methyl-trans-hex-2-enoyl-ACP + H2O in the cytosol. 5-methyl-3-hydroxy-hexanoyl-ACP hydro-lyase (EC 4.2.1.59), no gene assigned.
- 5-methyl-trans-hex-2-enoyl-ACP + H+ + NADPH → 5-methyl-hexanoyl-ACP + NADP+ in the cytosol. 5mthex2eACP[c][e]:nad[c]P+ oxidoreductase (A-specific) (EC 1.3.1.10), no gene assigned.
- 5-methyl-hexanoyl-ACP + H+ + Malonyl-[acyl-carrier protein] → 7-methyl-3-oxo-octanoyl-ACP + acyl carrier protein + CO2 in the cytosol. 5-methyl-hexanoyl-ACPmalonyl-[acyl-carrier-protein] C-acyltransferase (decarboxylating) (EC 2.3.1.41), encoded by ERR2221146.contigs.RAST.CDS.3977 and (ERR2221146.contigs.RAST.CDS.59 or ERR2221146.contigs.RAST.CDS.3982).
- 7-methyl-3-oxo-octanoyl-ACP + H+ + NADPH ⇌ 7-methyl-3-hydroxy-octanoyl-ACP + NADP+ in the cytosol. 7-methyl-3-oxo-octanoyl-ACPNADP+ oxidoreductase (EC 1.1.1.100), encoded by ERR2221146.contigs.RAST.CDS.940 or ERR2221146.contigs.RAST.CDS.3782 or ERR2221146.contigs.RAST.CDS.434 or ERR2221146.contigs.RAST.CDS.3978.
- 7-methyl-3-hydroxy-octanoyl-ACP → 7-methyl-trans-oct-2-enoyl-ACP + H2O in the cytosol. 7-methyl-3-hydroxy-octanoyl-ACP hydro-lyase (EC 4.2.1.59), no gene assigned.
- 7-methyl-trans-oct-2-enoyl-ACP + H+ + NADPH → 7-methyl-octanoyl-ACP + NADP+ in the cytosol. 7mtoct2eACP[c][e]:nad[c]P+ oxidoreductase (A-specific) (EC 1.3.1.10), no gene assigned.
- 7-methyl-octanoyl-ACP + H+ + Malonyl-[acyl-carrier protein] → 9-methyl-3-oxo-decanoyl-ACP + acyl carrier protein + CO2 in the cytosol. 7-methyl-octanoyl-ACPmalonyl-[acyl-carrier-protein] C-acyltransferase (decarboxylating) (EC 2.3.1.41), encoded by ERR2221146.contigs.RAST.CDS.3977 and (ERR2221146.contigs.RAST.CDS.3982 or ERR2221146.contigs.RAST.CDS.59).
- 9-methyl-3-oxo-decanoyl-ACP + H+ + NADPH ⇌ 9-methyl-3-hydroxy-decanoyl-ACP + NADP+ in the cytosol. 9-methyl-3-oxo-decanoyl-ACPNADP+ oxidoreductase (EC 1.1.1.100), encoded by ERR2221146.contigs.RAST.CDS.940 or ERR2221146.contigs.RAST.CDS.3782 or ERR2221146.contigs.RAST.CDS.434 or ERR2221146.contigs.RAST.CDS.3978.
- 9-methyl-3-hydroxy-decanoyl-ACP → 9-methyl-trans-dec-2-enoyl-ACP + H2O in the cytosol. 9-methyl-3-hydroxy-decanoyl-ACP hydro-lyase (EC 4.2.1.59), no gene assigned.
- 9-methyl-trans-dec-2-enoyl-ACP + H+ + NADPH → 9-methyl-decanoyl-ACP + NADP+ in the cytosol. 9mtdec2eACP[c][e]:nad[c]P+ oxidoreductase (A-specific (EC 1.3.1.10), no gene assigned.
- 9-methyl-decanoyl-ACP + H+ + Malonyl-[acyl-carrier protein] → 11-methyl-3-oxo-dodecanoyl-ACP + acyl carrier protein + CO2 in the cytosol. 9-methyl-decanoyl-ACPmalonyl-[acyl-carrier-protein] C-acyltransferase (decarboxylating) (EC 2.3.1.41), encoded by (ERR2221146.contigs.RAST.CDS.59 or ERR2221146.contigs.RAST.CDS.3982) and ERR2221146.contigs.RAST.CDS.3977.
- 11-methyl-3-oxo-dodecanoyl-ACP + H+ + NADPH ⇌ 11-methyl-3-hydroxy-dodecanoyl-ACP + NADP+ in the cytosol. 11-methyl-3-oxo-dodecanoyl-ACPNADP+ oxidoreductase (EC 1.1.1.100), encoded by ERR2221146.contigs.RAST.CDS.3978 or ERR2221146.contigs.RAST.CDS.434 or ERR2221146.contigs.RAST.CDS.3782 or ERR2221146.contigs.RAST.CDS.940.
- 11-methyl-3-hydroxy-dodecanoyl-ACP → 11-methyl-trans-dodec-2-enoyl-ACP + H2O in the cytosol. 11-methyl-3-hydroxy-dodecanoyl-ACP hydro-lyase (EC 4.2.1.59), no gene assigned.
- 11-methyl-trans-dodec-2-enoyl-ACP + H+ + NADPH → 11-methyl-dodecanoyl-ACP + NADP+ in the cytosol. 11mtddec2eACP[c][e]:nad[c]P+ oxidoreductase (A-specific) (EC 1.3.1.10), no gene assigned.
- 11-methyl-dodecanoyl-ACP + H+ + Malonyl-[acyl-carrier protein] → 13-methyl-3-oxo-tetra-decanoyl-ACP + acyl carrier protein + CO2 in the cytosol. 11-methyl-dodecanoyl-ACPmalonyl-[acyl-carrier-protein] C-acyltransferase (decarboxylating) (EC 2.3.1.41), encoded by ERR2221146.contigs.RAST.CDS.3977 and (ERR2221146.contigs.RAST.CDS.59 or ERR2221146.contigs.RAST.CDS.3982).
- 13-methyl-3-oxo-tetra-decanoyl-ACP + H+ + NADPH ⇌ 13-methyl-3-hydroxy-tetra-decanoyl-ACP + NADP+ in the cytosol. 13-methyl-3-oxo-tetra-decanoyl-ACPNADP+ oxidoreductase (EC 1.1.1.100), encoded by ERR2221146.contigs.RAST.CDS.3978 or ERR2221146.contigs.RAST.CDS.434 or ERR2221146.contigs.RAST.CDS.3782 or ERR2221146.contigs.RAST.CDS.940.
- 13-methyl-3-hydroxy-tetra-decanoyl-ACP → 13-methyl-trans-tetra-dec-2-enoyl-ACP + H2O in the cytosol. 13-methyl-3-hydroxy-tetra-decanoyl-ACP hydro-lyase (EC 4.2.1.59), no gene assigned.
- 13-methyl-trans-tetra-dec-2-enoyl-ACP + H+ + NADPH → 13-methyl-tetra-decanoyl-ACP + NADP+ in the cytosol. 13mtmrs2eACP[c][e]:nad[c]P+ oxidoreductase (A-specific) (EC 1.3.1.10), no gene assigned.
- 13-methyl-tetra-decanoyl-ACP + H+ + Malonyl-[acyl-carrier protein] → 15-methyl-3-oxo-hexa-decanoyl-ACP + acyl carrier protein + CO2 in the cytosol. 13-methyl-tetra-decanoyl-ACPmalonyl-[acyl-carrier-protein] C-acyltransferase (decarboxylating) (EC 2.3.1.41), encoded by (ERR2221146.contigs.RAST.CDS.59 or ERR2221146.contigs.RAST.CDS.3982) and ERR2221146.contigs.RAST.CDS.3977.
- 15-methyl-3-oxo-hexa-decanoyl-ACP + H+ + NADPH ⇌ 15-methyl-3-hydroxy-hexa-decanoyl-ACP + NADP+ in the cytosol. 15-methyl-3-oxo-hexa-decanoyl-ACPNADP+ oxidoreductase (EC 1.1.1.100), encoded by ERR2221146.contigs.RAST.CDS.434 or ERR2221146.contigs.RAST.CDS.3978 or ERR2221146.contigs.RAST.CDS.3782 or ERR2221146.contigs.RAST.CDS.940.
- 15-methyl-3-hydroxy-hexa-decanoyl-ACP → 15-methyl-trans-hexa-dec-2-enoyl-ACP + H2O in the cytosol. 15-methyl-3-hydroxy-hexa-decanoyl-ACP hydro-lyase (EC 4.2.1.59), no gene assigned.
- 15-methyl-trans-hexa-dec-2-enoyl-ACP + H+ + NADPH → 15-methyl-hexa-decanoyl-ACP + NADP+ in the cytosol. 15mtpalm2eACP[c][e]:nad[c]P+ oxidoreductase (A-specific) (EC 1.3.1.10), no gene assigned.
- 2-methylbutanoyl-ACP,2-methylbutyryl-ACP + H+ + Malonyl-[acyl-carrier protein] → 4-methyl-3-oxo-hexanoyl-ACP + acyl carrier protein + CO2 in the cytosol. 4-methyl-3-oxo-hexanoyl-ACPmalonyl-[acyl-carrier-protein] C-acyltransferase (decarboxylating) (EC 2.3.1.41), encoded by (ERR2221146.contigs.RAST.CDS.59 or ERR2221146.contigs.RAST.CDS.3982) and ERR2221146.contigs.RAST.CDS.3977.
- 4-methyl-3-oxo-hexanoyl-ACP + H+ + NADPH ⇌ 4-methyl-3-hydroxy-hexanoyl-ACP + NADP+ in the cytosol. 4-methyl-3-oxo-hexanoyl-ACPNADP+ oxidoreductase (EC 1.1.1.100), encoded by ERR2221146.contigs.RAST.CDS.434 or ERR2221146.contigs.RAST.CDS.3978 or ERR2221146.contigs.RAST.CDS.940 or ERR2221146.contigs.RAST.CDS.3782.
- 4-methyl-3-hydroxy-hexanoyl-ACP → 4-methyl-trans-hex-2-enoyl-ACP + H2O in the cytosol. 4-methyl-3-hydroxy-hexanoyl-ACP hydro-lyase (EC 4.2.1.59), no gene assigned.
- 4-methyl-trans-hex-2-enoyl-ACP + H+ + NADPH → 4-methyl-hexanoyl-ACP + NADP+ in the cytosol. 4mthex2eACP[c][e]:nad[c]P+ oxidoreductase (A-specific) (EC 1.3.1.10), no gene assigned.
- 4-methyl-hexanoyl-ACP + H+ + Malonyl-[acyl-carrier protein] → 6-methyl-3-oxo-octanoyl-ACP + acyl carrier protein + CO2 in the cytosol. 4-methyl-hexanoyl-ACPmalonyl-[acyl-carrier-protein] C-acyltransferase (decarboxylating) (EC 2.3.1.41), encoded by (ERR2221146.contigs.RAST.CDS.3982 or ERR2221146.contigs.RAST.CDS.59) and ERR2221146.contigs.RAST.CDS.3977.
- 6-methyl-3-oxo-octanoyl-ACP + H+ + NADPH ⇌ 6-methyl-3-hydroxy-octanoyl-ACP + NADP+ in the cytosol. 6-methyl-3-oxo-octanoyl-ACPNADP+ oxidoreductase (EC 1.1.1.100), encoded by ERR2221146.contigs.RAST.CDS.3782 or ERR2221146.contigs.RAST.CDS.940 or ERR2221146.contigs.RAST.CDS.434 or ERR2221146.contigs.RAST.CDS.3978.
- 6-methyl-3-hydroxy-octanoyl-ACP → 6-methyl-trans-oct-2-enoyl-ACP + H2O in the cytosol. 6-methyl-3-hydroxy-octanoyl-ACP hydro-lyase (EC 4.2.1.59), no gene assigned.
- 6-methyl-trans-oct-2-enoyl-ACP + H+ + NADPH → 6-methyl-octanoyl-ACP + NADP+ in the cytosol. 6mtoct2eACP[c][e]:nad[c]P+ oxidoreductase (A-specific) (EC 1.3.1.10), no gene assigned.
- 6-methyl-octanoyl-ACP + H+ + Malonyl-[acyl-carrier protein] → 8-methyl-3-oxo-decanoyl-ACP + acyl carrier protein + CO2 in the cytosol. 6-methyl-octanoyl-ACPmalonyl-[acyl-carrier-protein] C-acyltransferase (decarboxylating) (EC 2.3.1.41), encoded by ERR2221146.contigs.RAST.CDS.3977 and (ERR2221146.contigs.RAST.CDS.3982 or ERR2221146.contigs.RAST.CDS.59).
- 8-methyl-3-oxo-decanoyl-ACP + H+ + NADPH ⇌ 8-methyl-3-hydroxy-decanoyl-ACP + NADP+ in the cytosol. 8-methyl-3-oxo-decanoyl-ACPNADP+ oxidoreductase (EC 1.1.1.100), encoded by ERR2221146.contigs.RAST.CDS.3782 or ERR2221146.contigs.RAST.CDS.940 or ERR2221146.contigs.RAST.CDS.434 or ERR2221146.contigs.RAST.CDS.3978.
- 8-methyl-3-hydroxy-decanoyl-ACP → 8-methyl-trans-dec-2-enoyl-ACP + H2O in the cytosol. 8-methyl-3-hydroxy-decanoyl-ACP hydro-lyase (EC 4.2.1.59), no gene assigned.
- 8-methyl-trans-dec-2-enoyl-ACP + H+ + NADPH → 8-methyl-decanoyl-ACP + NADP+ in the cytosol. 8mtdec2eACP[c][e]:nad[c]P+ oxidoreductase (A-specific) (EC 1.3.1.10), no gene assigned.
- 8-methyl-decanoyl-ACP + H+ + Malonyl-[acyl-carrier protein] → 10-methyl-3-oxo-dodecanoyl-ACP + acyl carrier protein + CO2 in the cytosol. 8-methyl-decanoyl-ACPmalonyl-[acyl-carrier-protein] C-acyltransferase (decarboxylating) (EC 2.3.1.41), encoded by ERR2221146.contigs.RAST.CDS.3977 and (ERR2221146.contigs.RAST.CDS.59 or ERR2221146.contigs.RAST.CDS.3982).
- 10-methyl-3-oxo-dodecanoyl-ACP + H+ + NADPH ⇌ 10-methyl-3-hydroxy-dodecanoyl-ACP + NADP+ in the cytosol. 10-methyl-3-oxo-dodecanoyl-ACPNADP+ oxidoreductase (EC 1.1.1.100), encoded by ERR2221146.contigs.RAST.CDS.3978 or ERR2221146.contigs.RAST.CDS.434 or ERR2221146.contigs.RAST.CDS.3782 or ERR2221146.contigs.RAST.CDS.940.
- 10-methyl-3-hydroxy-dodecanoyl-ACP → 10-methyl-trans-dodec-2-enoyl-ACP + H2O in the cytosol. 10-methyl-3-hydroxy-dodecanoyl-ACP hydro-lyase (EC 4.2.1.59), no gene assigned.
- 10-methyl-trans-dodec-2-enoyl-ACP + H+ + NADPH → 10-methyl-dodecanoyl-ACP + NADP+ in the cytosol. 10mtddec2eACP[c][e]:nad[c]P+ oxidoreductase (A-specific) (EC 1.3.1.10), no gene assigned.
- 10-methyl-dodecanoyl-ACP + H+ + Malonyl-[acyl-carrier protein] → 12-methyl-3-oxo-tetra-decanoyl-ACP + acyl carrier protein + CO2 in the cytosol. 10-methyl-dodecanoyl-ACPmalonyl-[acyl-carrier-protein] C-acyltransferase (decarboxylating) (EC 2.3.1.41), encoded by (ERR2221146.contigs.RAST.CDS.3982 or ERR2221146.contigs.RAST.CDS.59) and ERR2221146.contigs.RAST.CDS.3977.
- 12-methyl-3-oxo-tetra-decanoyl-ACP + H+ + NADPH ⇌ 12-methyl-3-hydroxy-tetra-decanoyl-ACP + NADP+ in the cytosol. 12-methyl-3-oxo-tetra-decanoyl-ACPNADP+ oxidoreductase (EC 1.1.1.100), encoded by ERR2221146.contigs.RAST.CDS.434 or ERR2221146.contigs.RAST.CDS.3978 or ERR2221146.contigs.RAST.CDS.3782 or ERR2221146.contigs.RAST.CDS.940.
- 12-methyl-3-hydroxy-tetra-decanoyl-ACP → 12-methyl-trans-tetra-dec-2-enoyl-ACP + H2O in the cytosol. 12-methyl-3-hydroxy-tetra-decanoyl-ACP hydro-lyase (EC 4.2.1.59), no gene assigned.
- 12-methyl-trans-tetra-dec-2-enoyl-ACP + H+ + NADPH → 12-methyl-tetra-decanoyl-ACP + NADP+ in the cytosol. 12mtmrs2eACP[c][e]:nad[c]P+ oxidoreductase (A-specific) (EC 1.3.1.10), no gene assigned.
- 12-methyl-tetra-decanoyl-ACP + H+ + Malonyl-[acyl-carrier protein] → 14-methyl-3-oxo-hexa-decanoyl-ACP + acyl carrier protein + CO2 in the cytosol. 12-methyl-tetra-decanoyl-ACPmalonyl-[acyl-carrier-protein] C-acyltransferase (decarboxylating) (EC 2.3.1.41), encoded by ERR2221146.contigs.RAST.CDS.3977 and (ERR2221146.contigs.RAST.CDS.59 or ERR2221146.contigs.RAST.CDS.3982).
- 14-methyl-3-oxo-hexa-decanoyl-ACP + H+ + NADPH ⇌ 14-methyl-3-hydroxy-hexa-decanoyl-ACP + NADP+ in the cytosol. 14-methyl-3-oxo-hexa-decanoyl-ACPNADP+ oxidoreductase (EC 1.1.1.100), encoded by ERR2221146.contigs.RAST.CDS.940 or ERR2221146.contigs.RAST.CDS.3782 or ERR2221146.contigs.RAST.CDS.3978 or ERR2221146.contigs.RAST.CDS.434.
- 14-methyl-3-hydroxy-hexa-decanoyl-ACP → 14-methyl-trans-hexa-dec-2-enoyl-ACP + H2O in the cytosol. 14-methyl-3-hydroxy-hexa-decanoyl-ACP hydro-lyase (EC 4.2.1.59), no gene assigned.
- 14-methyl-trans-hexa-dec-2-enoyl-ACP + H+ + NADPH → 14-methyl-hexa-decanoyl-ACP + NADP+ in the cytosol. 14mtpalm2eACP[c][e]:nad[c]P+ oxidoreductase (A-specific) (EC 1.3.1.10), no gene assigned.
- 4-methyl-pentanoyl-ACP + H+ + Malonyl-[acyl-carrier protein] → 6-methyl-3-oxo-heptanoyl-ACP + acyl carrier protein + CO2 in the cytosol. 4-methyl-pentanoyl-ACPmalonyl-[acyl-carrier-protein] C-acyltransferase (decarboxylating) (EC 2.3.1.41), encoded by (ERR2221146.contigs.RAST.CDS.3982 or ERR2221146.contigs.RAST.CDS.59) and ERR2221146.contigs.RAST.CDS.3977.
- 6-methyl-3-oxo-heptanoyl-ACP + H+ + NADPH ⇌ 6-methyl-3-hydroxy-heptanoyl-ACP + NADP+ in the cytosol. 6-methyl-3-oxo-heptanoyl-ACPNADP+ oxidoreductase (EC 1.1.1.100), encoded by ERR2221146.contigs.RAST.CDS.3782 or ERR2221146.contigs.RAST.CDS.940 or ERR2221146.contigs.RAST.CDS.3978 or ERR2221146.contigs.RAST.CDS.434.
- Butyryl-ACP (n-C4:0ACP) + H+ + Malonyl-[acyl-carrier protein] → 3-Oxohexanoyl-[acyl-carrier protein] + acyl carrier protein + CO2 in the cytosol. 3-oxoacyl-[acyl-carrier-protein] synthase (n-C6:0) (EC 2.3.1.41), encoded by ERR2221146.contigs.RAST.CDS.3977 and (ERR2221146.contigs.RAST.CDS.59 or ERR2221146.contigs.RAST.CDS.3982).
- 3-Oxohexanoyl-[acyl-carrier protein] + H+ + NADPH ⇌ (R)-3-Hydroxyhexanoyl-[acyl-carrier protein] + NADP+ in the cytosol. 3-oxoacyl-[acyl-carrier-protein] reductase (n-C6:0) (EC 1.1.1.100), encoded by ERR2221146.contigs.RAST.CDS.3782 or ERR2221146.contigs.RAST.CDS.940 or ERR2221146.contigs.RAST.CDS.434 or ERR2221146.contigs.RAST.CDS.3978.
- 6-methyl-heptanoyl-ACP + H+ + Malonyl-[acyl-carrier protein] → 8-methyl-3-oxo-nonanoyl-ACP + acyl carrier protein + CO2 in the cytosol. 6-methyl-heptanoyl-ACPmalonyl-[acyl-carrier-protein] C-acyltransferase (decarboxylating) (EC 2.3.1.41), encoded by ERR2221146.contigs.RAST.CDS.3977 and (ERR2221146.contigs.RAST.CDS.59 or ERR2221146.contigs.RAST.CDS.3982).
- 8-methyl-3-oxo-nonanoyl-ACP + H+ + NADPH ⇌ 8-methyl-3-hydroxy-nonanoyl-ACP + NADP+ in the cytosol. 8-methyl-3-oxo-nonanoyl-ACPNADP+ oxidoreductase (EC 1.1.1.100), encoded by ERR2221146.contigs.RAST.CDS.940 or ERR2221146.contigs.RAST.CDS.3782 or ERR2221146.contigs.RAST.CDS.3978 or ERR2221146.contigs.RAST.CDS.434.
- H+ + Hexanoyl-ACP (n-C6:0ACP) + Malonyl-[acyl-carrier protein] → 3-Oxooctanoyl-[acyl-carrier protein] + acyl carrier protein + CO2 in the cytosol. 3-oxoacyl-[acyl-carrier-protein] synthase (n-C8:0) (EC 2.3.1.41), encoded by (ERR2221146.contigs.RAST.CDS.59 or ERR2221146.contigs.RAST.CDS.3982) and ERR2221146.contigs.RAST.CDS.3977.
- 3-Oxooctanoyl-[acyl-carrier protein] + H+ + NADPH ⇌ (R)-3-Hydroxyoctanoyl-[acyl-carrier protein] + NADP+ in the cytosol. 3-oxoacyl-[acyl-carrier-protein] reductase (n-C8:0) (EC 1.1.1.100), encoded by ERR2221146.contigs.RAST.CDS.434 or ERR2221146.contigs.RAST.CDS.3978 or ERR2221146.contigs.RAST.CDS.940 or ERR2221146.contigs.RAST.CDS.3782.
- 8-methyl-nonanoyl-ACP + H+ + Malonyl-[acyl-carrier protein] → 10-methyl-3-oxo-undecanoyl-ACP + acyl carrier protein + CO2 in the cytosol. 8-methyl-nonanoyl-ACPmalonyl-[acyl-carrier-protein] C-acyltransferase (decarboxylating) (EC 2.3.1.41), encoded by (ERR2221146.contigs.RAST.CDS.3982 or ERR2221146.contigs.RAST.CDS.59) and ERR2221146.contigs.RAST.CDS.3977.
- 10-methyl-3-oxo-undecanoyl-ACP + H+ + NADPH ⇌ 10-methyl-3-hydroxy-undecanoyl-ACP + NADP+ in the cytosol. 10-methyl-3-oxo-undecanoyl-ACPNADP+ oxidoreductase (EC 1.1.1.100), encoded by ERR2221146.contigs.RAST.CDS.3978 or ERR2221146.contigs.RAST.CDS.434 or ERR2221146.contigs.RAST.CDS.940 or ERR2221146.contigs.RAST.CDS.3782.
- (R)-3-hydroxybutanoyl-CoA(4-) ⇌ crotonoyl-CoA(4-) + H2O in the cytosol. 3-hydroxyacyl-CoA ((R)-3-hydroxybutanoyl-CoA) (EC 4.2.1.55), encoded by ERR2221146.contigs.RAST.CDS.2147 or ERR2221146.contigs.RAST.CDS.3623.
- Acetyl-ACP + H+ + Malonyl-[acyl-carrier protein] → acyl carrier protein + Acetoacetyl-ACP + CO2 in the cytosol. beta-ketoacyl-ACP synthase (EC 2.3.1.41), encoded by ERR2221146.contigs.RAST.CDS.3977 and (ERR2221146.contigs.RAST.CDS.59 or ERR2221146.contigs.RAST.CDS.3982).
- Acetoacetyl-ACP + H+ + NADPH ⇌ (3R)-3-Hydroxyacyl-[acyl-carrier protein] + NADP+ in the cytosol. 3-oxoacyl-[acyl-carrier-protein] reductase (n-C4:0) (EC 1.1.1.100), encoded by ERR2221146.contigs.RAST.CDS.434 or ERR2221146.contigs.RAST.CDS.3978 or ERR2221146.contigs.RAST.CDS.940 or ERR2221146.contigs.RAST.CDS.3782.
- Acetoacetyl-ACP + 23 H+ + 7 Malonyl-[acyl-carrier protein] + 16 NADPH → 7 acyl carrier protein + 7 CO2 + 8 H2O + 16 NADP+ + Octadecanoyl-ACP (n-C18:0ACP) in the cytosol. Fatty acid biosynthesis (n-C18:0), no gene assigned.